A KEGG organism pathway
Organism: Marinobacter sp. CA1 (Prokaryotes > Bacteria > other Gammaproteobacteria > Marinobacter)
Derived from the reference map by orthology, which does not show that the pathway is active here.
Only part of this genome's gene assignments is listed here.

## Reactions
  Chloroacetic acid => Glycolate. Chloroacetic acid + H2O <=> Glycolate + Hydrochloric acid (R05287, EC 3.8.1.2). Catalysed by 2-haloacid dehalogenase: J2887_05030.

This pathway is Chlorocyclohexane and chlorobenzene degradation - Marinobacter sp. CA1.
KEGG pathway maca00361
Class: Metabolism > Xenobiotics biodegradation and metabolism
